One subsystem of ecoli_k12 (kshitijtandon/fisabio-gapseq-workshop), a genome-scale metabolic model of an organism or community that the file does not name: 5 reactions and 8 genes.

1. succinyl-CoA:L-arginine N2-succinyltransferase, EC 2.3.1.109
   Succinyl-CoA + L-Arginine → H+ + CoA + N2-Succinyl-L-arginine  (cytosol)
   Genes: NP_416261.1

2. N2-succinyl-L-arginine iminohydrolase (decarboxylating), EC 3.5.3.23
   2 H2O + 2 H+ + N2-Succinyl-L-arginine → CO2 + 2 NH3 + N2-Succinyl-L-ornithine  (cytosol)
   Genes: NP_416259.1

3. N2-succinyl-L-ornithine:2-oxoglutarate 5-aminotransferase, EC 2.6.1.81
   2-Oxoglutarate + N2-Succinyl-L-ornithine ⇌ L-Glutamate + N-Succinyl-L-glutamate 5-semialdehyde  (cytosol)
   Genes: NP_416262.1 or NP_417148.1 or NP_417818.1

4. N-succinyl-L-glutamate amidohydrolase, EC 3.5.1.96
   H2O + N-Succinyl-L-glutamate ⇌ L-Glutamate + Succinate  (cytosol)
   Genes: NP_416258.1

5. N-succinyl-L-glutamate 5-semialdehyde:NAD+ oxidoreductase, EC 1.2.1.71
   H2O + NAD + N-Succinyl-L-glutamate 5-semialdehyde ⇌ 2 H+ + NADH + N-Succinyl-L-glutamate  (cytosol)
   Genes: NP_416260.1 or NP_417147.1

Subsystem: L-arginine degradation II (AST pathway)